# Lipopolysaccharide biosynthesis - Marinobacter sp. NP-4(2019)
KEGG pathway manp00540
Organism: Marinobacter sp. NP-4(2019) (Prokaryotes > Bacteria > other Gammaproteobacteria > Marinobacter)
Derived from the reference map by orthology, which does not show that the pathway is active here.
Class: Metabolism > Glycan biosynthesis and metabolism

Lipopolysaccharide (LPS) is the major component of the outer membrane of Gram-negative bacteria consisting of three domains: a hydrophobic anchor called lipid A, a non-repeating core oligosaccharide (OS) and a repetitive glycan polymer called O-antigen or O-polysaccharide (O-PS). The enzymes for the biosynthesis of lipid A are well conserved among Gram-negative bacterial species. The core OS connecting lipid A with O-antigen is divided into inner and outer parts. Five core types, K-12 and R1-R4, are identified in Escherichia coli, with the common inner part composed of Kdo (ketodeoxyoctulosonic acid) and Hep (heptose) residues and the outer part made of various sugar residues. O-antigen is the most variable part used for serotyping of pathogenic Escherichia coli, where about 170 types are known. All three domains are involved in toxicity, pathogenicity, antimicrobial resistance and other activities.

KDO2-lipid A biosynthesis, Raetz pathway, LpxL-LpxM type (module M00060, partly present):
(1) UDP-N-acetyl-alpha-D-glucosamine => UDP-3-O-(3-hydroxytetradecanoyl)-N-acetylglucosamine. (3R)-3-Hydroxytetradecanoyl-[acyl-carrier protein] + UDP-N-acetyl-alpha-D-glucosamine <=> Acyl-carrier protein + UDP-3-O-(3-hydroxytetradecanoyl)-N-acetylglucosamine (R04567, EC 2.3.1.129). Catalysed by UDP-N-acetylglucosamine acyltransferase: EHN06_07515.
(2) UDP-3-O-(3-hydroxytetradecanoyl)-N-acetylglucosamine => UDP-3-O-(3-hydroxytetradecanoyl)-D-glucosamine. UDP-3-O-(3-hydroxytetradecanoyl)-N-acetylglucosamine + H2O <=> UDP-3-O-(3-hydroxytetradecanoyl)-D-glucosamine + Acetate (R04587, EC 3.5.1.108). Catalysed by UDP-3-O-[3-hydroxymyristoyl] N-acetylglucosamine deacetylase: EHN06_04935.
(3) UDP-3-O-(3-hydroxytetradecanoyl)-D-glucosamine => UDP-2,3-bis(3-hydroxytetradecanoyl)glucosamine. UDP-3-O-(3-hydroxytetradecanoyl)-D-glucosamine + (3R)-3-Hydroxytetradecanoyl-[acyl-carrier protein] <=> UDP-2,3-bis(3-hydroxytetradecanoyl)glucosamine + Acyl-carrier protein (R04550, EC 2.3.1.191). Catalysed by UDP-3-O-[3-hydroxymyristoyl] glucosamine N-acyltransferase: lpxD (EHN06_07505).
(4) UDP-2,3-bis(3-hydroxytetradecanoyl)glucosamine => Lipid X. UDP-2,3-bis(3-hydroxytetradecanoyl)glucosamine + H2O <=> UMP + Lipid X (R04549, EC 3.6.1.54). Catalysed by UDP-2,3-diacylglucosamine hydrolase: EHN06_12600.
(5) UDP-2,3-bis(3-hydroxytetradecanoyl)glucosamine + Lipid X => Lipid A disaccharide. Reaction R04606. No gene is listed for this step.
(6) Lipid A disaccharide => 2,3,2'3'-Tetrakis(3-hydroxytetradecanoyl)-D-glucosaminyl-1,6-beta-D-glucosamine 1,4'-bisphosphate. ATP + Lipid A disaccharide <=> ADP + 2,3,2'3'-Tetrakis(3-hydroxytetradecanoyl)-D-glucosaminyl-1,6-beta-D-glucosamine 1,4'-bisphosphate (R04657, EC 2.7.1.130). Catalysed by tetraacyldisaccharide 4'-kinase: EHN06_11900.
(7) 2,3,2'3'-Tetrakis(3-hydroxytetradecanoyl)-D-glucosaminyl-1,6-beta-D-glucosamine 1,4'-bisphosphate => 3-Deoxy-D-manno-octulosonyl-lipid IV(A). 2,3,2'3'-Tetrakis(3-hydroxytetradecanoyl)-D-glucosaminyl-1,6-beta-D-glucosamine 1,4'-bisphosphate + CMP-3-deoxy-D-manno-octulosonate <=> 3-Deoxy-D-manno-octulosonyl-lipid IV(A) + CMP (R04658, EC 2.4.99.12). Catalysed by 3-deoxy-D-manno-octulosonic-acid transferase: EHN06_04275.
(8) 3-Deoxy-D-manno-octulosonyl-lipid IV(A) => KDO2-lipid IVA. 3-Deoxy-D-manno-octulosonyl-lipid IV(A) + CMP-3-deoxy-D-manno-octulosonate <=> KDO2-lipid IVA + CMP (R05074, EC 2.4.99.13). Catalysed by 3-deoxy-D-manno-octulosonic-acid transferase: EHN06_04275.
(9) KDO2-lipid IVA => Lauroyl-KDO2-lipid IV(A). Dodecanoyl-[acyl-carrier protein] + KDO2-lipid IVA <=> Lauroyl-KDO2-lipid IV(A) + Acyl-carrier protein (R05146, EC 2.3.1.241). Catalysed by Kdo2-lipid IVA lauroyltransferase/acyltransferase: EHN06_04240, lpxL (EHN06_04270), EHN06_19805.
(10) Lauroyl-KDO2-lipid IV(A) => KDO2-lipid A. Reaction R05075. No gene is listed for this step.

Further reactions:
- Lipid IVB => Deacyl-lipid IVB. Lipid IVB + H2O <=> Deacyl-lipid IVB + (R)-3-Hydroxymyristic acid (R12198, EC 3.1.1.-). Catalysed by lipid A 3-O-deacylase: EHN06_17290.
- 2,3,2'3'-Tetrakis(3-hydroxytetradecanoyl)-D-glucosaminyl-1,6-beta-D-glucosamine 1,4'-bisphosphate => Deacyl-lipid IVA. 2,3,2'3'-Tetrakis(3-hydroxytetradecanoyl)-D-glucosaminyl-1,6-beta-D-glucosamine 1,4'-bisphosphate + H2O <=> Deacyl-lipid IVA + (R)-3-Hydroxymyristic acid (R12199, EC 3.1.1.-). Catalysed by lipid A 3-O-deacylase: EHN06_17290.
- 3-Deoxy-D-manno-octulosonyl-lipid IV(A) => 4-O-Phospho-alpha-Kdo-(2->6)-lipid IVA. 3-Deoxy-D-manno-octulosonyl-lipid IV(A) + ATP <=> 4-O-Phospho-alpha-Kdo-(2->6)-lipid IVA + ADP (R09767, EC 2.7.1.166). Catalysed by 3-deoxy-D-manno-octulosonic acid kinase: EHN06_04215.
- D-Arabinose 5-phosphate => 3-Deoxy-D-manno-octulosonate 8-phosphate. 3-Deoxy-D-manno-octulosonate 8-phosphate + Orthophosphate <=> Phosphoenolpyruvate + D-Arabinose 5-phosphate + H2O (R03254, EC 2.5.1.55). Catalysed by 2-dehydro-3-deoxyphosphooctonate aldolase (KDO 8-P synthase): EHN06_08020.
- 3-Deoxy-D-manno-octulosonate 8-phosphate => 3-Deoxy-D-manno-octulosonate. 3-Deoxy-D-manno-octulosonate 8-phosphate + H2O <=> 3-Deoxy-D-manno-octulosonate + Orthophosphate (R03350, EC 3.1.3.45). Catalysed by 3-deoxy-D-manno-octulosonate 8-phosphate phosphatase (KDO 8-P phosphatase): EHN06_14095.
- 3-Deoxy-D-manno-octulosonate => CMP-3-deoxy-D-manno-octulosonate. CTP + 3-Deoxy-D-manno-octulosonate <=> Diphosphate + CMP-3-deoxy-D-manno-octulosonate (R03351, EC 2.7.7.38). Catalysed by 3-deoxy-manno-octulosonate cytidylyltransferase (CMP-KDO synthetase): EHN06_11890.
- Sedoheptulose 7-phosphate <=> D-glycero-beta-D-manno-Heptose 7-phosphate (R05645, EC 5.3.1.28). Catalysed by D-sedoheptulose 7-phosphate isomerase: EHN06_04830.
- D-glycero-beta-D-manno-Heptose 1,7-bisphosphate => D-glycero-beta-D-manno-Heptose 1-phosphate. D-glycero-beta-D-manno-Heptose 1,7-bisphosphate + H2O <=> D-glycero-beta-D-manno-Heptose 1-phosphate + Orthophosphate (R05647, EC 3.1.3.82). Catalysed by D-glycero-D-manno-heptose 1,7-bisphosphate phosphatase: EHN06_00210.
- Sedoheptulose 7-phosphate <=> D-glycero-alpha-D-manno-Heptose 7-phosphate (R09769, EC 5.3.1.28). Catalysed by D-sedoheptulose 7-phosphate isomerase: EHN06_04830.
- D-glycero-alpha-D-manno-Heptose 1,7-bisphosphate => D-glycero-alpha-D-manno-Heptose 1-phosphate. D-glycero-alpha-D-manno-Heptose 1,7-bisphosphate + H2O <=> D-glycero-alpha-D-manno-Heptose 1-phosphate + Orthophosphate (R09771, EC 3.1.3.83). Catalysed by D-glycero-D-manno-heptose 1,7-bisphosphate phosphatase: EHN06_00210.
- Octadecanoyl-[acyl-carrier protein] + H. pylori KDO2-lipid IVA <=> Stearoyl-KDO2-lipid IVA + Acyl-carrier protein (R12193, EC 2.3.1.-). Catalysed by Kdo2-lipid IVA lauroyltransferase/acyltransferase: EHN06_04240, lpxL, EHN06_19805.
- D-Arabinose 5-phosphate <=> D-Ribulose 5-phosphate (R01530, EC 5.3.1.13). Catalysed by arabinose-5-phosphate isomerase: EHN06_14090.
- 3-Deoxy-D-manno-octulosonyl-lipid IV(A) + CMP-3-deoxy-D-manno-octulosonate <=> Di[3-deoxy-D-manno-octulosonyl]-lipid IV(A) + CMP (R06285, EC 2.4.99.13). Catalysed by 3-deoxy-D-manno-octulosonic-acid transferase: EHN06_04275.
